Terpenoid backbone biosynthesis in Bacteroidales bacterium UBA4318
Subsystem of 1950565.0 (lanl/friendlyNets), a genome-scale metabolic model of Bacteroidales bacterium UBA4318. It holds 16 reactions and 7 genes.
The model file names no subsystems; reactions are grouped by the subsystem or pathway that their identifiers have in BiGG, VMH, KEGG or MetaCyc, so a group may be only a fragment of its pathway.

1. (R)-Mevalonate:NADP+ oxidoreductase (CoA acylating), EC 1.1.1.34
   2 NADPH + 2 H+ + HMG-CoA => Mevalonic acid + 2 NADP + CoA  (cytosol)
   Genes: MDA3822114.1

2. ATP:(R)-5-diphosphomevalonate carboxy-lyase (adding ATP; isopentenyl-diphosphate-forming), EC 4.1.1.33
   5-diphosphomevalonate + ATP => ADP + Phosphate + CO2 + Isopentenyldiphosphate  (cytosol)
   Genes: MDA3822112.1

3. trans,trans-Farnesyl-diphosphate:isopentenyl-diphosphate farnesyltranstransferase, EC 2.5.1.29
   Isopentenyldiphosphate + Farnesyldiphosphate => Geranylgeranyl diphosphate + PPi + H+  (cytosol)
   Genes: MDA3824179.1

4. Isopentenyl-diphosphate delta3-delta2-isomerase, EC 5.3.3.2
   Isopentenyldiphosphate => DMAPP  (cytosol)

5. Dimethylallyl-diphosphate:isopentenyl-diphosphate, EC 2.5.1.1
   Isopentenyldiphosphate + DMAPP => Geranyldiphosphate + PPi + H+  (cytosol)

6. Geranyl-diphosphate:isopentenyl-diphosphate geranyltrans-transferase, EC 2.5.1.10
   Isopentenyldiphosphate + Geranyldiphosphate => PPi + H+ + Farnesyldiphosphate  (cytosol)

7. (2E,6E)-farnesyl-diphosphate:isopentenyl-diphosphate farnesyltranstransferase (adding 4 isopentenyl units), EC 2.5.1.30
   4 Isopentenyldiphosphate + Farnesyldiphosphate => 4 PPi + 4 H+ + all-trans-Heptaprenyl diphosphate  (cytosol)

8. (2E,6E)-farnesyl-diphosphate:isopentenyl-diphosphate cistransferase (adding 8 isopentenyl units), EC 2.5.1.31
   7 Isopentenyldiphosphate + trans,trans,cis-Geranylgeranyl diphosphate => 7 PPi + 7 H+ + Bactoprenyl diphosphate  (cytosol)

9. 1-Deoxy-D-xylulose-5-phosphate isomeroreductase, EC 1.1.1.267
   NADPH + H+ + 1-deoxy-D-xylulose5-phosphate => NADP + 2-C-methyl-D-erythritol4-phosphate  (cytosol)

10. CTP: 2-C-Methyl-D-erythritol 4-phosphate cytidylyltransferase, EC 2.7.7.60
   2-C-methyl-D-erythritol4-phosphate + CTP => PPi + 4--cytidine5-diphospho-2-C-methyl-D-erythritol  (cytosol)
   Genes: MDA3821075.1

11. ATP:4-(Cytidine 5'-diphospho)-2-C-methyl-D-erythritol 2-phosphotransferase, EC 2.7.1.148
   4--cytidine5-diphospho-2-C-methyl-D-erythritol + ATP => ADP + H+ + 2-phospho-4--cytidine5-diphospho-2-C-methyl-D-erythritol  (cytosol)
   Genes: MDA3823134.1

12. 2-Phospho-4-(cytidine 5'-diphospho)-2-C-methyl-D-erythritol CMP-lyase (cyclizing), EC 4.6.1.12
   2-phospho-4--cytidine5-diphospho-2-C-methyl-D-erythritol <=> 2-C-methyl-D-erythritol2-4-cyclodiphosphate + CMP  (cytosol)
   Genes: MDA3823825.1

13. (E)-4-hydroxy-3-methylbut-2-en-1-yl-diphosphate:oxidized ferredoxinoxidoreductase (hydrating), EC 1.17.7.1
   2 H+ + 2-C-methyl-D-erythritol2-4-cyclodiphosphate + 2 Reducedferredoxin => H2O + 1-Hydroxy-2-methyl-2-butenyl 4-diphosphate + 2 Oxidizedferredoxin  (cytosol)

14. 1-hydroxy-2-methyl-2-(E)-butenyl 4-diphosphate reductase (dmpp), EC 1.17.1.2
   1-Hydroxy-2-methyl-2-butenyl 4-diphosphate + NADH + H+ => DMAPP + H2O + NAD  (cytosol)
   Genes: MDA3823721.1

15. isopentenyl-diphosphate:NAD(P)+ oxidoreductase, EC 1.17.1.2
   NADPH + H+ + 1-Hydroxy-2-methyl-2-butenyl 4-diphosphate => H2O + NADP + Isopentenyldiphosphate  (cytosol)
   Genes: MDA3823721.1

16. isopentenyl phosphate kinase, EC 2.7.4.-, 2.7.4.26
   ATP + H+ + Isopentenyl phosphate => ADP + Isopentenyldiphosphate  (cytosol)